Generated by homology with MetaCyc database (JunGeng/Microbiota-D3): anhydromuropeptides recycling I
Organism: Lactobacillus ultunensis DSM 16047
6 reactions and 5 genes.

1. N-acetylglucosamine-6-phosphate deacetylase, EC 3.5.1.25
   N-Acetyl-D-glucosamine 6-phosphate + H2O → acetate + D-Glucosamine phosphate  (system)
   Genes: WP_040530133.1
   Rhea 22937; KEGG R02059

2. phosphoglucosamine mutase, EC 5.4.2.10
   D-Glucosamine phosphate ⇌ alpha-D-glucosamine 1-phosphate  (system)
   Genes: WP_007125277.1
   Rhea 23427; KEGG R02060

3. glucosamine-1-phosphate N-acetyltransferase;glucosamine-1-phosphate acetyltransferase, EC 2.3.1.157
   acetyl-CoA + alpha-D-glucosamine 1-phosphate → CoA + N-acetyl-alpha-D-glucosamine 1-phosphate + H+  (system)
   Genes: WP_007126716.1
   Rhea 13726; KEGG R05332

4. UDP-N-acetylglucosamine pyrophosphorylase;N-acetylglucosamine-1-phosphate uridylyltransferase;N-acetylglucosamine-1-phosphate uridyltransferase;UDP-N-acetylglucosamine diphosphorylase, EC 2.7.7.23
   N-acetyl-alpha-D-glucosamine 1-phosphate + H+ + UTP → diphosphate + UDP-N-acetyl-alpha-D-glucosamine  (system)
   Genes: WP_007126716.1
   Rhea 13510; KEGG R00416

5. UDP-N-acetylglucosamine 1-carboxyvinyltransferase;UDP-N-acetylglucosamine enolpyruvyl transferase, EC 2.5.1.7
   phosphoenolpyruvate + UDP-N-acetyl-alpha-D-glucosamine → phosphate + UDP-N-acetyl-alpha-D-glucosamine-enolpyruvate  (system)
   Genes: WP_040529963.1
   Rhea 18682; KEGG R00660

6. UDP-N-acetylenolpyruvylglucosamine reductase;UDP-N-acetylenolpyruvoylglucosamine reductase, EC 1.3.1.98
   NADPH + H+ + UDP-N-acetyl-alpha-D-glucosamine-enolpyruvate → NADP+ + UDP-N-acetyl-alpha-D-muramate  (system)
   Genes: WP_007125270.1
   Rhea 12250; KEGG R03192

Genes: WP_007125277.1, WP_007126716.1, WP_007125270.1, WP_040529963.1, WP_040530133.1